Organism: Homo sapiens
Category: Metabolic

Description
A triglyceride (TG, triacylglycerol, TAG, or triacylglyceride) is an ester derived from glycerol and three fatty acids. Triglycerides are the main constituents of body fat in humans and other animals, as well as vegetable fat. They are also present in the blood to enable the bidirectional transference of adipose fat and blood glucose from the liver, and are a major component of human skin oils. (Wikipedia) De novo biosynthesis of triglycerides is also known as the phosphatidic acid pathway, and it is mainly associated with the liver and adipose tissue. All membrane-localized enzymes are coloured dark green in the image. First, dihydroxyacetone phosphate (or glycerone phosphate) from glycolysis is used by the cytosolic enzyme glycerol-3-phosphate dehydrogenase [NAD(+)] to synthesize sn-glycerol 3-phosphate. Second, the mitochondrial outer membrane enzyme glycerol-3-phosphate acyltransferase esterifies an acyl-group to the sn-1 position of sn-glycerol 3-phosphate to form 1-acyl-sn-glycerol 3-phosphate (lysophosphatidic acid or LPA). The next three steps are localized to the endoplasmic reticulum membrane. The enzyme 1-acyl-sn-glycerol-3-phosphate acyltransferase converts LPA into phosphatidic acid (1,2-diacyl-sn-glycerol 3-phosphate) by esterifying an acyl-group to the sn-2 position of the glycerol backbone. Next, magnesium-dependent phosphatidate phosphatase catalyzes the conversion of phosphatidic acid into diacylglycerol. Last, the enzyme diacylglycerol O-acyltransferase synthesizes triacylglycerol from diacylglycerol and a fatty acyl-CoA.

Reactions
1. NADH + Dihydroxyacetone phosphate + Hydrogen Ion => NAD + Glycerol 3-phosphate; catalyst: Glycerol-3-phosphate dehydrogenase [NAD(+)], cytoplasmic (GPD1)
2. Glycerol 3-phosphate + Erucoyl-CoA => Coenzyme A + LPA(22:1(13Z)/0:0); catalyst: Glycerol-3-phosphate acyltransferase 1, mitochondrial (GPAM)
3. Eicosanoyl-CoA + LPA(22:1(13Z)/0:0) => Coenzyme A + PA(22:1(13Z)/20:0); catalyst: 1-acyl-sn-glycerol-3-phosphate acyltransferase alpha (AGPAT1)
4. Water + PA(22:1(13Z)/20:0) => DG(22:1(13Z)/20:0/0:0) + Phosphate; catalyst: Phosphatidate phosphatase LPIN1 (LPIN1)
5. DG(22:1(13Z)/20:0/0:0) + Eicosadienoyl-CoA => Coenzyme A + TG(22:1(13Z)/20:0/20:2(11Z,14Z)); catalyst: Diacylglycerol O-acyltransferase 1 (DGAT1)

Linked pathways
Glycolysis via Dihydroxyacetone phosphate

Proteins
Glycerol-3-phosphate acyltransferase 1, mitochondrial (GPAM, Q9HCL2); Glycerol-3-phosphate dehydrogenase [NAD(+)], cytoplasmic (GPD1, P21695); 1-acyl-sn-glycerol-3-phosphate acyltransferase alpha (AGPAT1, Q99943); Diacylglycerol O-acyltransferase 1 (DGAT1, O75907); Phosphatidate phosphatase LPIN1 (LPIN1, Q14693)

Metabolites
Coenzyme A; DG(22:1(13Z)/20:0/0:0); Dihydroxyacetone phosphate; Eicosadienoyl-CoA; Eicosanoyl-CoA; Erucoyl-CoA; Glycerol 3-phosphate; Hydrogen Ion; LPA(22:1(13Z)/0:0); NAD; NADH; PA(22:1(13Z)/20:0); Phosphate; TG(22:1(13Z)/20:0/20:2(11Z,14Z)); Water

References
PMID 18238778, PMID 21873652, PMID 16214399, PMID 8944226, PMID 24549054, PMID 7772607, PMID 14702039, PMID 17974005

Pathway: De Novo Triacylglycerol Biosynthesis TG(22:1(13Z)/20:0/20:2(11Z,14Z)) (SMP0036852, PW037754)